A KEGG organism pathway
Organism: Enterobacter sp. SGAir0187 (Prokaryotes > Bacteria > Enterobacteria > Enterobacter)
Genes are placed on KEGG's reference pathway by orthology. The organism may not use every step.

Reaction sequence 1:
1. alpha-D-Glucose => alpha-D-Glucose 6-phosphate. ATP + alpha-D-Glucose <=> ADP + alpha-D-Glucose 6-phosphate (R01786, EC 2.7.1.2). Catalysed by glucokinase: CWR52_19100.
2. alpha-D-Glucose 6-phosphate <=> D-Fructose 6-phosphate (R13199, EC 5.3.1.9). Catalysed by glucose-6-phosphate isomerase: CWR52_11285.
3. D-Fructose 6-phosphate => D-Fructose 1,6-bisphosphate. ATP + D-Fructose 6-phosphate <=> ADP + D-Fructose 1,6-bisphosphate (R00756, EC 2.7.1.11). Catalysed by 6-phosphofructokinase 1: CWR52_13030; 6-phosphofructokinase 2: CWR52_03055.
4. D-Fructose 1,6-bisphosphate <=> Glycerone phosphate + D-Glyceraldehyde 3-phosphate (R01068, EC 4.1.2.13). Catalysed by fructose-bisphosphate aldolase, class II: CWR52_10790, CWR52_16590; fructose-bisphosphate aldolase, class I: CWR52_20255.
5. Glycerone phosphate <=> D-Glyceraldehyde 3-phosphate. D-Glyceraldehyde 3-phosphate <=> Glycerone phosphate (R01015, EC 5.3.1.1). Catalysed by triosephosphate isomerase (TIM): CWR52_13055.
6. D-Glyceraldehyde 3-phosphate <=> 3-Phospho-D-glyceroyl phosphate. D-Glyceraldehyde 3-phosphate + Orthophosphate + NAD+ <=> 3-Phospho-D-glyceroyl phosphate + NADH + H+ (R01061, EC 1.2.1.12). Catalysed by glyceraldehyde 3-phosphate dehydrogenase (phosphorylating): gap (CWR52_01505), CWR52_03285, gap (CWR52_21900).
7. 3-Phospho-D-glyceroyl phosphate <=> 3-Phospho-D-glycerate. ATP + 3-Phospho-D-glycerate <=> ADP + 3-Phospho-D-glyceroyl phosphate (R01512, EC 2.7.2.3). Catalysed by phosphoglycerate kinase: CWR52_16585.
8. 3-Phospho-D-glycerate <=> 2-Phospho-D-glycerate. 2-Phospho-D-glycerate <=> 3-Phospho-D-glycerate (R01518, EC 5.4.2.11, 5.4.2.12). Catalysed by 2,3-bisphosphoglycerate-dependent phosphoglycerate mutase: CWR52_05705; 2,3-bisphosphoglycerate-independent phosphoglycerate mutase: CWR52_11930; 2,3-bisphosphoglycerate-dependent phosphoglycerate mutase: gpmB (CWR52_08950).
9. 2-Phospho-D-glycerate <=> Phosphoenolpyruvate. 2-Phospho-D-glycerate <=> Phosphoenolpyruvate + H2O (R00658, EC 4.2.1.11). Catalysed by enolase 1/2/3: CWR52_17160.
10. Phosphoenolpyruvate => Pyruvate. ATP + Pyruvate <=> ADP + Phosphoenolpyruvate (R00200, EC 2.7.1.40). Catalysed by pyruvate kinase: pykF (CWR52_02690), pyk (CWR52_21520).

Reaction sequence 2:
1. Oxaloacetate => Phosphoenolpyruvate. ATP + Oxaloacetate <=> ADP + Phosphoenolpyruvate + CO2 (R00341, EC 4.1.1.49). Catalysed by phosphoenolpyruvate carboxykinase (ATP): pckA (CWR52_14160).
2. Phosphoenolpyruvate <=> 2-Phospho-D-glycerate. Reaction R00658 (CWR52_17160), as in step 9 of reaction sequence 1.
3. 2-Phospho-D-glycerate <=> 3-Phospho-D-glycerate. Reaction R01518 (CWR52_05705, CWR52_11930, gpmB), as in step 8 of reaction sequence 1.
4. 3-Phospho-D-glycerate <=> 3-Phospho-D-glyceroyl phosphate. Reaction R01512 (CWR52_16585), as in step 7 of reaction sequence 1.
5. 3-Phospho-D-glyceroyl phosphate <=> D-Glyceraldehyde 3-phosphate. Reaction R01061 (gap, CWR52_03285), as in step 6 of reaction sequence 1.
6. D-Glyceraldehyde 3-phosphate <=> Glycerone phosphate. Reaction R01015 (CWR52_13055), as in step 5 of reaction sequence 1.
7. Glycerone phosphate + D-Glyceraldehyde 3-phosphate <=> D-Fructose 1,6-bisphosphate. Reaction R01068 (CWR52_10790, CWR52_16590, CWR52_20255), as in step 4 of reaction sequence 1.
8. D-Fructose 1,6-bisphosphate => D-Fructose 6-phosphate. D-Fructose 1,6-bisphosphate + H2O <=> D-Fructose 6-phosphate + Orthophosphate (R00762, EC 3.1.3.11). Catalysed by fructose-1,6-bisphosphatase II: glpX (CWR52_13075); fructose-1,6-bisphosphatase I: CWR52_09910.

Reaction sequence 3:
1. Pyruvate + Thiamin diphosphate => 2-(alpha-Hydroxyethyl)thiamine diphosphate. Pyruvate + Thiamin diphosphate <=> 2-(alpha-Hydroxyethyl)thiamine diphosphate + CO2 (R00014, EC 1.2.4.1). Catalysed by pyruvate dehydrogenase E1 component: aceE (CWR52_08440).
2. 2-(alpha-Hydroxyethyl)thiamine diphosphate + Enzyme N6-(lipoyl)lysine <=> [Dihydrolipoyllysine-residue acetyltransferase] S-acetyldihydrolipoyllysine + Thiamin diphosphate (R03270, EC 1.2.4.1). Catalysed by pyruvate dehydrogenase E1 component: aceE.
3. [Dihydrolipoyllysine-residue acetyltransferase] S-acetyldihydrolipoyllysine <=> Acetyl-CoA + Enzyme N6-(dihydrolipoyl)lysine. Acetyl-CoA + Enzyme N6-(dihydrolipoyl)lysine <=> CoA + [Dihydrolipoyllysine-residue acetyltransferase] S-acetyldihydrolipoyllysine (R02569, EC 2.3.1.12). Catalysed by pyruvate dehydrogenase E2 component (dihydrolipoyllysine-residue acetyltransferase): CWR52_08435.
Alternative to steps 1-3: Pyruvate => Acetyl-CoA. Pyruvate + CoA + NAD+ <=> Acetyl-CoA + CO2 + NADH + H+ (R00209, EC 1.2.1.104). Catalysed by pyruvate dehydrogenase E1 component: aceE; dihydrolipoyl dehydrogenase: lpdA (CWR52_08430); pyruvate dehydrogenase E2 component (dihydrolipoyllysine-residue acetyltransferase): CWR52_08435. Alternatively: 2 Reduced ferredoxin + Acetyl-CoA + CO2 + 2 H+ <=> 2 Oxidized ferredoxin + Pyruvate + CoA (R01196, EC 1.2.7.1). Catalysed by pyruvate-ferredoxin/flavodoxin oxidoreductase: nifJ (CWR52_00195). Alternatively: Pyruvate + CoA + Oxidized flavodoxin <=> Acetyl-CoA + CO2 + Reduced flavodoxin (R10866, EC 1.2.8.1). Catalysed by pyruvate-ferredoxin/flavodoxin oxidoreductase: nifJ.
4. Enzyme N6-(dihydrolipoyl)lysine <=> Enzyme N6-(lipoyl)lysine. Enzyme N6-(dihydrolipoyl)lysine + NAD+ <=> Enzyme N6-(lipoyl)lysine + NADH + H+ (R07618, EC 1.8.1.4). Catalysed by dihydrolipoyl dehydrogenase: lpdA.

Further reactions:
alpha-D-Glucose <=> beta-D-Glucose (R01602, EC 5.1.3.3). Catalysed by aldose 1-epimerase: galM (CWR52_05695).
beta-D-Glucose => beta-D-Glucose 6-phosphate. ATP + beta-D-Glucose <=> ADP + beta-D-Glucose 6-phosphate (R01600, EC 2.7.1.2). Catalysed by glucokinase: CWR52_19100.
alpha-D-Glucose 6-phosphate <=> beta-D-Glucose 6-phosphate (R02739, EC 5.1.3.15, 5.3.1.9). Catalysed by glucose-6-phosphate 1-epimerase: CWR52_03290; glucose-6-phosphate isomerase: CWR52_11285.
alpha-D-Glucose 6-phosphate <=> beta-D-Fructose 6-phosphate (R02740, EC 5.3.1.9). Catalysed by glucose-6-phosphate isomerase: CWR52_11285.
Pyruvate <=> Phosphoenolpyruvate. ATP + Pyruvate + H2O <=> AMP + Phosphoenolpyruvate + Orthophosphate (R00199, EC 2.7.9.2). Catalysed by pyruvate, water dikinase: CWR52_02900.
Acetate => Acetyl-CoA. ATP + Acetate + CoA <=> AMP + Diphosphate + Acetyl-CoA (R00235, EC 6.2.1.1). Catalysed by acetyl-CoA synthetase: acs (CWR52_10835).
Acetaldehyde <=> Acetate. Acetaldehyde + NAD+ + H2O <=> Acetate + NADH + H+ (R00710, EC 1.2.1.3). Catalysed by aldehyde dehydrogenase (NAD+): CWR52_09385.
Acetaldehyde <=> Acetate. Acetaldehyde + NADP+ + H2O <=> Acetate + NADPH + H+ (R00711, EC 1.2.1.-). Catalysed by aldehyde dehydrogenase: CWR52_11830.
Ethanol <=> Acetaldehyde. Ethanol + NADP+ <=> Acetaldehyde + NADPH + H+ (R00746, EC 1.1.1.2). Catalysed by alcohol/geraniol dehydrogenase (NADP+): CWR52_15050.
Ethanol <=> Acetaldehyde. Ethanol + NAD+ <=> Acetaldehyde + NADH + H+ (R00754, EC 1.1.1.1). Catalysed by S-(hydroxymethyl)glutathione dehydrogenase / alcohol dehydrogenase: CWR52_01435; acetaldehyde dehydrogenase / alcohol dehydrogenase: CWR52_22305; alcohol dehydrogenase, propanol-preferring: adhP (CWR52_00695); alcohol dehydrogenase: fucO (CWR52_12965).
D-Glucose 1-phosphate => alpha-D-Glucose. D-Glucose 1-phosphate + H2O <=> alpha-D-Glucose + Orthophosphate (R00947, EC 3.1.3.10). Catalysed by glucose-1-phosphatase: CWR52_04130; glucose-1-phosphatase: CWR52_12865.
D-Glucose 1-phosphate <=> alpha-D-Glucose 6-phosphate (R00959, EC 5.4.2.2). Catalysed by phosphoglucomutase: CWR52_05970.
D-Glucose => alpha-D-Glucose 6-phosphate. Protein N(pi)-phospho-L-histidine + D-Glucose <=> Protein histidine + alpha-D-Glucose 6-phosphate (R02738, EC 2.7.1.199). Catalysed by sugar PTS system EIIA component: CWR52_18935; glucose PTS system EIICB or EIICBA component: CWR52_03625; maltose/glucose PTS system EIICB component: CWR52_02375, CWR52_17175, CWR52_18420; glucose PTS system EIICBA or EIICB component: CWR52_06835.
Salicin => Salicin 6-phosphate. Protein N(pi)-phospho-L-histidine + Salicin <=> Protein histidine + Salicin 6-phosphate (R04394, EC 2.7.1.-). Catalysed by beta-glucoside (arbutin/salicin/cellobiose) PTS system EIICB component: CWR52_17450; sugar PTS system EIIA component: CWR52_18935.
Salicin 6-phosphate => beta-D-Glucose 6-phosphate. Salicin 6-phosphate + H2O <=> Salicyl alcohol + beta-D-Glucose 6-phosphate (R05134, EC 3.2.1.86). Catalysed by 6-phospho-beta-glucosidase: CWR52_03105; 6-phospho-beta-glucosidase: CWR52_05340, CWR52_12255, CWR52_16690, CWR52_17445, CWR52_18730.
Arbutin => Arbutin 6-phosphate. Protein N(pi)-phospho-L-histidine + Arbutin <=> Protein histidine + Arbutin 6-phosphate (R05132, EC 2.7.1.-). Catalysed by beta-glucoside (arbutin/salicin/cellobiose) PTS system EIICB component: CWR52_17450; sugar PTS system EIIA component: CWR52_18935.
Arbutin 6-phosphate => beta-D-Glucose 6-phosphate. Arbutin 6-phosphate + H2O <=> Hydroquinone + beta-D-Glucose 6-phosphate (R05133, EC 3.2.1.86). Catalysed by 6-phospho-beta-glucosidase: CWR52_03105; 6-phospho-beta-glucosidase: CWR52_05340, CWR52_12255, CWR52_16690, CWR52_17445, CWR52_18730.

Name of this pathway: Glycolysis / Gluconeogenesis - Enterobacter sp. SGAir0187
KEGG pathway lni00010
Class: Metabolism > Carbohydrate metabolism

Glycolysis is the process of converting glucose into pyruvate and generating small amounts of ATP (energy) and NADH (reducing power). It is a central pathway that produces important precursor metabolites: six-carbon compounds of glucose-6P and fructose-6P and three-carbon compounds of glycerone-P, glyceraldehyde-3P, glycerate-3P, phosphoenolpyruvate, and pyruvate. Acetyl-CoA, another important precursor metabolite, is produced by oxidative decarboxylation of pyruvate. When the enzyme genes of this pathway are examined in completely sequenced genomes, the reaction steps of three-carbon compounds from glycerone-P to pyruvate form a conserved core module, which is found in almost all organisms and which sometimes contains operon structures in bacterial genomes. Gluconeogenesis is a synthesis pathway of glucose from noncarbohydrate precursors. It is essentially a reversal of glycolysis with minor variations of alternative paths.

Modules complete in this genome:
Glycolysis, core module involving three-carbon compounds (M00002)
Gluconeogenesis, oxaloacetate => fructose-6P (M00003)
Glycolysis (Embden-Meyerhof pathway), glucose => pyruvate (M00001)
Pyruvate oxidation, pyruvate => acetyl-CoA (M00307)
